Terpenoid backbone biosynthesis in Escherichia coli S17
Subsystem of AGORA2 Escherichia coli S17, a genome-scale metabolic model of Escherichia coli S17, version 2.01. It holds 16 reactions and 9 genes.

reaction | equation | compartment | EC | gene rule | PMID
1-deoxy-D-xylulose 5-phosphate synthase | Glyceraldehyde 3-phosphate + H+ + Pyruvate -> CO2 + 1-deoxy-D-xylulose 5-phosphate | cytosol | 4.1.3.37 | 1227813.3.352.peg | -
1-deoxy-D-xylulose reductoisomerase, reversible | 1-deoxy-D-xylulose 5-phosphate + H+ + NADPH <-> 2-C-methyl-D-erythritol 4-phosphate + NADP+ | cytosol | 1.1.1.267 | C201_RS20935 | -
2-C-methyl-D-erythritol 4-phosphate cytidylyltransferase | 2-C-methyl-D-erythritol 4-phosphate + CTP + H+ -> 4-(cytidine 5-diphospho)-2-C-methyl-D-erythritol + Diphosphate | cytosol | 2.7.7.60 | C201_RS09400 | -
4-(cytidine 5-diphospho)-2-C-methyl-D-erythritol kinase | 4-(cytidine 5-diphospho)-2-C-methyl-D-erythritol + ATP -> 2-phospho-4-(cytidine 5-diphospho)-2-C-methyl-D-erythritol + ADP + H+ | cytosol | 2.7.1.148 | C201_RS16460 | -
2-C-methyl-D-erythritol 2,4-cyclodiphosphate synthase | 2-phospho-4-(cytidine 5-diphospho)-2-C-methyl-D-erythritol -> 2-C-methyl-D-erythritol 2,4-cyclodiphosphate + CMP | cytosol | 4.6.1.12 | C201_RS09405 | -
2C-methyl-D-erythritol 2,4 cyclodiphosphate dehydratase | 2-C-methyl-D-erythritol 2,4-cyclodiphosphate + NADH -> 1-hydroxy-2-methyl-2-(E)-butenyl 4-diphosphate + H2O + NAD+ | cytosol | 1.17.7.1 | C201_RS10490 | -
1-hydroxy-2-methyl-2-(E)-butenyl 4-diphosphate reductase (dmpp) | 1-hydroxy-2-methyl-2-(E)-butenyl 4-diphosphate + H+ + NADH -> Dimethylallyl diphosphate + H2O + NAD+ | cytosol | 1.17.1.2 | C201_RS21655 | -
4-hydroxy-3-methylbut-2-enyl diphosphate reductase (NADP), reversible | 1-hydroxy-2-methyl-2-(E)-butenyl 4-diphosphate + H+ + NADPH <-> Dimethylallyl diphosphate + H2O + NADP+ | cytosol | 1.17.1.2 | C201_RS21655 | -
1-hydroxy-2-methyl-2-(E)-butenyl 4-diphosphate reductase (ipdp) | 1-hydroxy-2-methyl-2-(E)-butenyl 4-diphosphate + H+ + NADH -> H2O + Isopentenyl diphosphate + NAD+ | cytosol | 1.17.1.2 | C201_RS21655 | -
geranylgeranyltranstransferase | 2-trans,6-trans,10-trans-geranylgeranyl diphosphate(3-) + Isopentenyl diphosphate -> all-trans-Pentaprenyl diphosphate + Diphosphate | cytosol | 2.5.1.81 | C201_RS07260 | -
trans-pentaprenyltranstransferase | Isopentenyl diphosphate + all-trans-Pentaprenyl diphosphate -> all-trans-Hexaprenyl diphosphate + Diphosphate | cytosol | 2.5.1.90 | C201_RS07260 | -
trans-hexaprenyltranstransferase | all-trans-Hexaprenyl diphosphate + Isopentenyl diphosphate -> all-trans-Heptaprenyl diphosphate + Diphosphate | cytosol | 2.5.1.30 | C201_RS07260 | -
all-trans-Heptaprenyltransferase | all-trans-Heptaprenyl diphosphate + Isopentenyl diphosphate -> all-trans-Octaprenyl diphosphate + Diphosphate | cytosol | 2.5.1.90 | C201_RS07260 | -
prenyl transferase | Farnesyl diphosphate + 4 Isopentenyl diphosphate -> all-trans-Heptaprenyl diphosphate + 4 Diphosphate | cytosol | 2.5.1.30 | - | -
isopentenyl-diphosphateNAD(P)+ oxidoreductase | 1-hydroxy-2-methyl-2-(E)-butenyl 4-diphosphate + H+ + NADPH -> H2O + Isopentenyl diphosphate + NADP+ | cytosol | 1.17.1.2 | C201_RS21655 | -
solanesyl-diphosphate:4-hydroxybenzoate nonaprenyltransferase | 4-hydroxybenzoate + all-trans-Nonaprenyl diphosphate; solanesyl diphosphate <-> Nonaprenyl-4-hydroxybenzoate + Diphosphate | cytosol | - | C201_RS03120 | -

Genes: C201_RS16460, C201_RS21655, C201_RS20935, 1227813.3.352.peg, C201_RS07260, C201_RS10490, C201_RS09405, C201_RS09400, C201_RS03120